A KEGG organism pathway
Organism: Roseomonas mucosa (Prokaryotes > Bacteria > Alphaproteobacteria > Roseomonas)
Derived from the reference map by orthology, which does not show that the pathway is active here.
Only part of this genome's gene assignments is listed here.

## Reaction sequence 1
1) Benzoate => (1R,6S)-1,6-Dihydroxycyclohexa-2,4-diene-1-carboxylate. Benzoate + NADH + H+ + Oxygen <=> (1R,6S)-1,6-Dihydroxycyclohexa-2,4-diene-1-carboxylate + NAD+ (R05621, EC 1.14.12.10). Catalysed by benzoate/toluate 1,2-dioxygenase subunit alpha: benA (FOB66_02965); benzoate/toluate 1,2-dioxygenase subunit beta: benB (FOB66_02970); benzoate/toluate 1,2-dioxygenase reductase component: FOB66_02975.
2) (1R,6S)-1,6-Dihydroxycyclohexa-2,4-diene-1-carboxylate => Catechol. (1R,6S)-1,6-Dihydroxycyclohexa-2,4-diene-1-carboxylate + NAD+ <=> Catechol + NADH + CO2 + H+ (R00813, EC 1.3.1.25). Catalysed by dihydroxycyclohexadiene carboxylate dehydrogenase: FOB66_02980.
3) New starting compound: Toluate => cis-1,2-Dihydroxy-4-methylcyclohexa-3,5-diene-1-carboxylate. Toluate + Oxygen + NADH + H+ <=> cis-1,2-Dihydroxy-4-methylcyclohexa-3,5-diene-1-carboxylate + NAD+ (R05290, EC 1.14.12.-). Catalysed by benzoate/toluate 1,2-dioxygenase subunit alpha: benA; benzoate/toluate 1,2-dioxygenase subunit beta: benB; benzoate/toluate 1,2-dioxygenase reductase component: FOB66_02975.
4) cis-1,2-Dihydroxy-4-methylcyclohexa-3,5-diene-1-carboxylate => 4-Methylcatechol. cis-1,2-Dihydroxy-4-methylcyclohexa-3,5-diene-1-carboxylate + NAD+ <=> 4-Methylcatechol + CO2 + NADH + H+ (R05292, EC 1.3.1.67). Catalysed by dihydroxycyclohexadiene carboxylate dehydrogenase: FOB66_02980.
5) New starting compound: o-Toluate => 1,2-Dihydroxy-6-methylcyclohexa-3,5-dienecarboxylate. o-Toluate + Oxygen + NADH + H+ <=> 1,2-Dihydroxy-6-methylcyclohexa-3,5-dienecarboxylate + NAD+ (R05428, EC 1.14.12.-). Catalysed by benzoate/toluate 1,2-dioxygenase subunit alpha: benA; benzoate/toluate 1,2-dioxygenase subunit beta: benB; benzoate/toluate 1,2-dioxygenase reductase component: FOB66_02975.
6) 1,2-Dihydroxy-6-methylcyclohexa-3,5-dienecarboxylate => 2,3-Dihydroxytoluene. 1,2-Dihydroxy-6-methylcyclohexa-3,5-dienecarboxylate + NAD+ <=> 2,3-Dihydroxytoluene + NADH + CO2 + H+ (R05314, EC 1.3.1.68). Catalysed by dihydroxycyclohexadiene carboxylate dehydrogenase: FOB66_02980.
7) New starting compound: m-Methylbenzoate => 1,6-Dihydroxy-5-methylcyclohexa-2,4-dienecarboxylate. m-Methylbenzoate + NADH + Oxygen + H+ <=> 1,6-Dihydroxy-5-methylcyclohexa-2,4-dienecarboxylate + NAD+ (R05665, EC 1.14.12.-). Catalysed by benzoate/toluate 1,2-dioxygenase subunit alpha: benA; benzoate/toluate 1,2-dioxygenase subunit beta: benB; benzoate/toluate 1,2-dioxygenase reductase component: FOB66_02975.
8) 1,6-Dihydroxy-5-methylcyclohexa-2,4-dienecarboxylate => 2,3-Dihydroxytoluene. 1,6-Dihydroxy-5-methylcyclohexa-2,4-dienecarboxylate + NAD+ <=> 2,3-Dihydroxytoluene + CO2 + NADH + H+ (R05309, EC 1.3.1.-). Catalysed by dihydroxycyclohexadiene carboxylate dehydrogenase: FOB66_02980.

## Reaction sequence 2
1) Catechol => cis,cis-Muconate. Catechol + Oxygen <=> cis,cis-Muconate (R00817, EC 1.13.11.1). Catalysed by catechol 1,2-dioxygenase: catA (FOB66_02985).
2) cis,cis-Muconate <=> (S)-5-Oxo-2,5-dihydrofuran-2-acetate (R06989, EC 5.5.1.1). Catalysed by muconate cycloisomerase: FOB66_02990, FOB66_07735.
3) (S)-5-Oxo-2,5-dihydrofuran-2-acetate <=> 2-Oxo-2,3-dihydrofuran-5-acetate (R06990, EC 5.3.3.4). Catalysed by muconolactone D-isomerase: catC (FOB66_02995).
4) 2-Oxo-2,3-dihydrofuran-5-acetate => 3-Oxoadipate. 2-Oxo-2,3-dihydrofuran-5-acetate + H2O <=> 3-Oxoadipate (R02991, EC 3.1.1.24). Catalysed by 3-oxoadipate enol-lactonase / 4-carboxymuconolactone decarboxylase: pcaC (FOB66_21290).

## Further reactions
  2-Hydroxymuconate <=> gamma-Oxalocrotonate (R03966, EC 5.3.2.6). Catalysed by 4-oxalocrotonate tautomerase: FOB66_12575.
  2-Hydroxy-2,4-pentadienoate => 4-Hydroxy-2-oxopentanoate. 2-Hydroxy-2,4-pentadienoate + H2O <=> 4-Hydroxy-2-oxopentanoate (R02601, EC 4.2.1.80). Catalysed by 2-keto-4-pentenoate hydratase: FOB66_04180, FOB66_12095.
  2-Hydroxy-5-methyl-cis,cis-muconate <=> 2-Oxo-5-methyl-cis-muconate (R05389, EC 5.3.2.6). Catalysed by 4-oxalocrotonate tautomerase: FOB66_12575.
  trans-3-Hydroxycinnamate => trans-2,3-Dihydroxycinnamate. trans-3-Hydroxycinnamate + Oxygen + NADH + H+ <=> trans-2,3-Dihydroxycinnamate + H2O + NAD+ (R06787, EC 1.14.13.127). Catalysed by 3-(3-hydroxy-phenyl)propionate hydroxylase: FOB66_05090.
  4-Methylcatechol => 3-Methyl-cis,cis-hexadienedioate. 4-Methylcatechol + Oxygen <=> 3-Methyl-cis,cis-hexadienedioate (R05299, EC 1.13.11.1). Catalysed by catechol 1,2-dioxygenase: catA.
  3-Methyl-cis,cis-hexadienedioate <=> 3-Methylmuconolactone (R09229, EC 5.5.1.1). Catalysed by muconate cycloisomerase: FOB66_02990, FOB66_07735.
  Toluate => cis-1,2-Dihydroxy-4-methylcyclohexa-3,5-diene-1-carboxylate. Toluate + Oxygen + NADPH + H+ <=> cis-1,2-Dihydroxy-4-methylcyclohexa-3,5-diene-1-carboxylate + NADP+ (R05291, EC 1.14.12.-). Catalysed by benzoate/toluate 1,2-dioxygenase subunit alpha: benA; benzoate/toluate 1,2-dioxygenase subunit beta: benB; benzoate/toluate 1,2-dioxygenase reductase component: FOB66_02975.
  cis-1,2-Dihydroxy-4-methylcyclohexa-3,5-diene-1-carboxylate => 4-Methylcatechol. cis-1,2-Dihydroxy-4-methylcyclohexa-3,5-diene-1-carboxylate + NADP+ <=> 4-Methylcatechol + CO2 + NADPH + H+ (R05293, EC 1.3.1.67). Catalysed by dihydroxycyclohexadiene carboxylate dehydrogenase: FOB66_02980.
  3,4-Dihydroxybenzoate => 3-Carboxy-cis,cis-muconate. 3,4-Dihydroxybenzoate + Oxygen <=> 3-Carboxy-cis,cis-muconate (R01631, EC 1.13.11.3). Catalysed by protocatechuate 3,4-dioxygenase, alpha subunit: pcaG (FOB66_04955); protocatechuate 3,4-dioxygenase, beta subunit: pcaH (FOB66_04950).
  3-Carboxy-cis,cis-muconate => 2-Carboxy-2,5-dihydro-5-oxofuran-2-acetate. 2-Carboxy-2,5-dihydro-5-oxofuran-2-acetate <=> 3-Carboxy-cis,cis-muconate (R03307, EC 5.5.1.2). Catalysed by 3-carboxy-cis,cis-muconate cycloisomerase: pcaB (FOB66_21295).
  2-Carboxy-2,5-dihydro-5-oxofuran-2-acetate => 2-Oxo-2,3-dihydrofuran-5-acetate. 2-Carboxy-2,5-dihydro-5-oxofuran-2-acetate <=> 2-Oxo-2,3-dihydrofuran-5-acetate + CO2 (R03470, EC 4.1.1.44). Catalysed by 4-carboxymuconolactone decarboxylase: FOB66_01325, FOB66_02410, FOB66_18770; 3-oxoadipate enol-lactonase / 4-carboxymuconolactone decarboxylase: pcaC.
  4-Hydroxybenzoate => 3,4-Dihydroxybenzoate. 4-Hydroxybenzoate + Oxygen + NADPH + H+ <=> 3,4-Dihydroxybenzoate + NADP+ + H2O (R01298, EC 1.14.13.2). Catalysed by p-hydroxybenzoate 3-monooxygenase: pobA (FOB66_22620).
  Benzoate => (1R,6S)-1,6-Dihydroxycyclohexa-2,4-diene-1-carboxylate. Benzoate + NADPH + H+ + Oxygen <=> (1R,6S)-1,6-Dihydroxycyclohexa-2,4-diene-1-carboxylate + NADP+ (R05622, EC 1.14.12.10). Catalysed by benzoate/toluate 1,2-dioxygenase subunit alpha: benA; benzoate/toluate 1,2-dioxygenase subunit beta: benB; benzoate/toluate 1,2-dioxygenase reductase component: FOB66_02975.
  epsilon-Caprolactone => 6-Hydroxyhexanoic acid. epsilon-Caprolactone + H2O <=> 6-Hydroxyhexanoic acid (R03751, EC 3.1.1.17). Catalysed by gluconolactonase: FOB66_01990, FOB66_03575, FOB66_07860.
  3-(3-Hydroxyphenyl)propanoic acid => 3-(2,3-Dihydroxyphenyl)propanoate. 3-(3-Hydroxyphenyl)propanoic acid + Oxygen + NADH + H+ <=> 3-(2,3-Dihydroxyphenyl)propanoate + H2O + NAD+ (R06786, EC 1.14.13.127). Catalysed by 3-(3-hydroxy-phenyl)propionate hydroxylase: FOB66_05090.
  1-Hydroxymethylnaphthalene => 1-Naphthaldehyde. 1-Hydroxymethylnaphthalene + NAD+ <=> 1-Naphthaldehyde + NADH + H+ (R06917, EC 1.1.1.1). Catalysed by S-(hydroxymethyl)glutathione dehydrogenase / alcohol dehydrogenase: FOB66_08410; alcohol dehydrogenase, propanol-preferring: adhP (FOB66_19400).
  (2-Naphthyl)methanol => 2-Naphthaldehyde. (2-Naphthyl)methanol + NAD+ <=> 2-Naphthaldehyde + NADH + H+ (R06927, EC 1.1.1.1). Catalysed by S-(hydroxymethyl)glutathione dehydrogenase / alcohol dehydrogenase: FOB66_08410; alcohol dehydrogenase, propanol-preferring: adhP.
  2-Fluorobenzoate => 6-Fluorocyclohexadiene-cis,cis-1,2-diol-1-carboxylate. 2-Fluorobenzoate + NADH + H+ + Oxygen <=> 6-Fluorocyclohexadiene-cis,cis-1,2-diol-1-carboxylate + NAD+ (R08101, EC 1.14.12.10). Catalysed by benzoate/toluate 1,2-dioxygenase subunit alpha: benA; benzoate/toluate 1,2-dioxygenase subunit beta: benB; benzoate/toluate 1,2-dioxygenase reductase component: FOB66_02975.
  3-Fluorobenzoate => 5-Fluorocyclohexadiene-cis,cis-1,2-diol-1-carboxylate. 3-Fluorobenzoate + NADH + H+ + Oxygen <=> 5-Fluorocyclohexadiene-cis,cis-1,2-diol-1-carboxylate + NAD+ (R08109, EC 1.14.12.10). Catalysed by benzoate/toluate 1,2-dioxygenase subunit alpha: benA; benzoate/toluate 1,2-dioxygenase subunit beta: benB; benzoate/toluate 1,2-dioxygenase reductase component: FOB66_02975.
  5-Fluorocyclohexadiene-cis,cis-1,2-diol-1-carboxylate => 4-Fluorocatechol. 5-Fluorocyclohexadiene-cis,cis-1,2-diol-1-carboxylate + NAD+ <=> 4-Fluorocatechol + NADH + CO2 + H+ (R08112, EC 1.3.1.25). Catalysed by dihydroxycyclohexadiene carboxylate dehydrogenase: FOB66_02980.
  4-Fluorobenzoate => 4-Fluorocyclohexadiene-cis,cis-1,2-diol-1-carboxylate. 4-Fluorobenzoate + NADH + H+ + Oxygen <=> 4-Fluorocyclohexadiene-cis,cis-1,2-diol-1-carboxylate + NAD+ (R08110, EC 1.14.12.10). Catalysed by benzoate/toluate 1,2-dioxygenase subunit alpha: benA; benzoate/toluate 1,2-dioxygenase subunit beta: benB; benzoate/toluate 1,2-dioxygenase reductase component: FOB66_02975.
  4-Fluorocyclohexadiene-cis,cis-1,2-diol-1-carboxylate => 4-Fluorocatechol. 4-Fluorocyclohexadiene-cis,cis-1,2-diol-1-carboxylate + NAD+ <=> 4-Fluorocatechol + NADH + CO2 + H+ (R08113, EC 1.3.1.25). Catalysed by dihydroxycyclohexadiene carboxylate dehydrogenase: FOB66_02980.

This pathway is Degradation of aromatic compounds - Roseomonas mucosa.
KEGG pathway rmuc01220
Class: Pathway map

## Modules complete in this genome
  Benzoate degradation, benzoate => catechol / methylbenzoate => methylcatechol (M00551)
  Catechol ortho-cleavage, catechol => 3-oxoadipate (M00568)
